carve_LBmedium_gram_Btheta (inestm28/BioinformaticsDissertation2022): Methylglyoxal Metabolism
Organism: an organism or community that the file does not name
3 reactions and 5 genes.
The model file names no subsystems; reactions are grouped by the subsystem or pathway that their identifiers have in BiGG, VMH, KEGG or MetaCyc, so a group may be only a fragment of its pathway.

reaction | equation | compartment | EC | gene rule | PMID
Lacaldehyde reductase (R-propane-1,2-diol forming) | H+ + D-Lactaldehyde + NADH <-> (R)-Propane-1,2-diol + NAD+ | cytosol | 1.1.1.77 | WP_008766959.1 | -
Methylglyoxal synthase | Dihydroxyacetone phosphate -> Methylglyoxal + Phosphate | cytosol | 4.2.3.3 | WP_004295275.1 or WP_008761539.1 (can also be spontaneous) | -
Aldose reductase (methylglyoxal) | H+ + Methylglyoxal + NADPH -> Acetol cytosol + NADP+ | cytosol | 1.1.1.- | WP_008765453.1 or WP_008765753.1 | -